KBase model GCF_001499655.1: Pentose phosphate pathway
Organism: Candidatus Protochlamydia naegleriophila
10 reactions and 12 genes.
The model file names no subsystems; reactions are grouped by the subsystem or pathway that their identifiers have in BiGG, VMH, KEGG or MetaCyc, so a group may be only a fragment of its pathway.

1. 2-deoxy-D-ribose-5-phosphate acetaldehyde-lyase (D-glyceraldehyde-3-phosphate-forming), EC 4.1.2.4
   deoxyribose-5-phosphate <-> Acetaldehyde + Glyceraldehyde3-phosphate  (cytosol)
   Genes: PNK_RS03640

2. sedoheptulose-7-phosphate:D-glyceraldehyde-3-phosphate glyceronetransferase, EC 2.2.1.2
   Glyceraldehyde3-phosphate + Sedoheptulose7-phosphate <-> D-fructose-6-phosphate + D-Erythrose4-phosphate  (cytosol)
   Genes: PNK_RS00100 and PNK_RS08340

3. Sedoheptulose-7-phosphate:D-glyceraldehyde-3-phosphate glycolaldehyde transferase, EC 2.2.1.1
   Glyceraldehyde3-phosphate + Sedoheptulose7-phosphate <-> ribose-5-phosphate + D-Xylulose5-phosphate  (cytosol)
   Genes: PNK_RS10230

4. D-ribose-5-phosphate aldose-ketose-isomerase, EC 5.3.1.6
   ribose-5-phosphate <-> D-Ribulose5-phosphate  (cytosol)
   Genes: PNK_RS03395

5. D-Ribulose-5-phosphate 3-epimerase, EC 5.1.3.1
   D-Ribulose5-phosphate <-> D-Xylulose5-phosphate  (cytosol)
   Genes: PNK_RS06725

6. D-Xylulose 5-phosphate D-glyceraldehyde-3-phosphate-lyase (adding phosphate; acetyl-phosphate-forming), EC 4.1.2.22, 4.1.2.9
   Phosphate + D-Xylulose5-phosphate -> H2O + Glyceraldehyde3-phosphate + Acetylphosphate  (cytosol)
   Genes: PNK_RS11965

7. ATP:D-ribose-5-phosphate diphosphotransferase, EC 2.7.6.1
   ATP + ribose-5-phosphate <-> AMP + H+ + PRPP  (cytosol)
   Genes: PNK_RS07830 and PNK_RS10535

8. beta-D-Glucose-6-phosphate:NADP+ 1-oxoreductase, EC 1.1.1.49
   NADP + beta-D-Glucose 6-phosphate <-> NADPH + H+ + 6-phospho-D-glucono-1-5-lactone  (cytosol)
   Genes: PNK_RS04820

9. 6-Phospho-D-glucono-1,5-lactone lactonohydrolase, EC 3.1.1.31
   H2O + 6-phospho-D-glucono-1-5-lactone -> H+ + 6-Phospho-D-gluconate  (cytosol)
   Genes: PNK_RS04810

10. 6-Phospho-D-gluconate:NADP+ 2-oxidoreductase (decarboxylating), EC 1.1.1.351, 1.1.1.44
   NADP + 6-Phospho-D-gluconate -> NADPH + CO2 + D-Ribulose5-phosphate  (cytosol)
   Genes: PNK_RS02240

Genes: PNK_RS03395, PNK_RS06725, PNK_RS04810, PNK_RS00100, PNK_RS08340, PNK_RS03640, PNK_RS07830, PNK_RS10535, PNK_RS02240, PNK_RS11965, PNK_RS10230, PNK_RS04820